242231.10 (emmamglass/PATHGENN): Pantothenate and CoA biosynthesis
Organism: Neisseria gonorrhoeae FA 1090
12 reactions and 11 genes.
The model file names no subsystems; reactions are grouped by the subsystem or pathway that their identifiers have in BiGG, VMH, KEGG or MetaCyc, so a group may be only a fragment of its pathway.
The model names genes by KEGG entries, such as ngo:NGO1507. These are probably homologs, not this organism's own genes.

reaction | equation | compartment | EC | gene rule | PMID
CoA:apo-[acyl-carrier-protein] pantetheinephosphotransferase | apo-ACP + CoA ⇌ Adenosine 3-5-bisphosphate + ACP | cytosol | 2.7.8.-, 2.7.8.7 | ngo:NGO1507 | -
Acetolactate Synthase | 2 Pyruvate + H+ → ALCTT + CO2 | cytosol | 2.2.1.6 | rub:GBA63_11955 or ngo:NGO1236 or nme:NMB1576 | -
2,3-Dihydroxy-3-Methylbutanoate:Nadp+ Oxidoreductase (Isomerizing) | NADPH + H+ + ALCTT ⇌ NADP + 2,3-Dihydroxy-isovalerate | cytosol | 1.1.1.86 | ngo:NGO1233 | -
2,3-Dihydroxy-3-methylbutanoate hydro-lyase | 2,3-Dihydroxy-isovalerate → H2O + 3-Methyl-2-oxobutanoate | cytosol | 4.2.1.9 | ngk:NGK_0999 | -
3-CH3-2-OXOBUTANOATE-OH-CH3-XFER-RXN | H2O + 3-Methyl-2-oxobutanoate + 5-10-Methylenetetrahydrofolate ⇌ 2-Dehydropantoate + Tetrahydrofolate | cytosol | 2.1.2.11 | ngo:NGO0436 | -
ATP:pantothenate 4'-phosphotransferase | PAN + ATP ⇌ ADP + H+ + 4-phosphopantothenate | cytosol | 2.7.1.33 | ngo:NGO2001 | -
(R)-4'-Phosphopantothenate:L-Cysteine Ligase | 4-phosphopantothenate + CTP + L-Cysteine → PPi + CMP + 2 H+ + (R)-4'-Phosphopantothenoyl-L-cysteine | cytosol | 6.3.2.5 | ngo:NGO1307 | -
N-[(R)-4'-Phosphopantothenoyl]-L-cysteine carboxy-lyase | (R)-4'-Phosphopantothenoyl-L-cysteine + H+ → Phosphopantetheine + CO2 | cytosol | 4.1.1.36 | ngo:NGO1307 | -
ATP:pantothenate 4'-phosphotransferase | Pantetheine + ATP ⇌ Phosphopantetheine + ADP + H+ | cytosol | 2.7.1.33, 2.7.1.34 | ngo:NGO2001 | -
Pantetheine-Phosphate Adenylyltransferase | ATP + Phosphopantetheine → PPi + Dephospho-CoA | cytosol | 2.7.7.3 | ngk:NGK_2547 | -
Dephospho-Coa Kinase | Dephospho-CoA + ATP → ADP + CoA + H+ | cytosol | 2.7.1.24 | ngk:NGK_2058 | -
ATP:pantothenate 4'-phosphotransferase | N-Pantothenoylcysteine + ATP ⇌ ADP + H+ + (R)-4'-Phosphopantothenoyl-L-cysteine | cytosol | 2.7.1.33 | ngo:NGO2001 | -